AGORA2 Escherichia coli KTE171: Bile acid metabolism
Organism: Escherichia coli KTE171
6 reactions and 2 genes.

- Cholate + NAD+ <-> 3alpha,12alpha-Dihydroxy-7-oxo-5beta-cholanate + H+ + NADH in the cytosol. 7-alpha-hydroxysteroid dehydrogenase, no gene assigned.
- Cholate [periplasm] + NAD+ [cytosol] <-> 3alpha,12alpha-Dihydroxy-7-oxo-5beta-cholanate [periplasm] + H+ [cytosol] + NADH [cytosol]. 7-alpha hydroxysteroid dehydrogenase, NAD+ dependent, cholate specific, periplasmatic, no gene assigned.
- chenodeoxycholate [periplasm] + NAD+ [cytosol] <-> 7-Dehydrochenodeoxycholate [periplasm] + H+ [cytosol] + NADH [cytosol]. 7-alpha hydroxysteroid dehydrogenase, NAD+ dependent, chenodeoxycholate specific, periplasmatic, no gene assigned.
- Glycodeoxycholic Acid + H2O -> deoxycholic acid + Glycine + H+ in the periplasm. Glycodeoxycholate hydrolysis by bile salt hydrolase (EC 3.5.1.24), periplasmatic, no gene assigned.
- 3alpha,7alpha,12alpha,24-Tetrahydroxy-5beta-cholestanoyl-CoA + NAD+ <-> 3alpha,7alpha,12alpha-trihydroxy-24-oxo-5beta-cholestan-26-oyl-CoA(4-) + H+ + NADH in the cytosol. rxn03289, encoded by A31Q_RS00680 or A31Q_RS07770.
- H2O + Taurodeoxycholic acid -> deoxycholic acid + Taurine in the periplasm. Taurodeoxycholate hydrolysis by bile salt hydrolase (EC 3.5.1.24), periplasmatic, no gene assigned.

Genes: A31Q_RS00680, A31Q_RS07770